Butanol Biosynthesis in Staphylococcus aureus subsp. aureus JH9
Subsystem of Staphylococcus aureus subsp. aureus JH9 SEED model (ModelSEED/ProjectNotebooks), a genome-scale metabolic model of Staphylococcus aureus subsp. aureus JH9. It holds 3 reactions and 4 genes.

1. (S)-3-Hydroxybutanoyl-CoA hydro-lyase (rxn02167), EC 4.2.1.17
   (S)-3-Hydroxybutyryl-CoA <-> H2O + Crotonyl-CoA  (cytosol)
   Genes: peg.1065

2. Butanoyl-CoA:(acceptor) 2,3-oxidoreductase (rxn00868), EC 1.3.1.44
   NADH + H+ + Crotonyl-CoA -> NAD + Butyryl-CoA  (cytosol)
   Genes: (peg.1119) or (peg.2299)

3. Acetyl-CoA:formate C-acetyltransferase (rxn00157), EC 2.3.1.54
   Acetyl-CoA + Formate <-> CoA + Pyruvate  (cytosol)
   Genes: peg.1071

Genes: peg.1119, peg.2299, peg.1065, peg.1071